Arabidopsis (sysbiolux/ISB705MetabolicNetworkModeling): Citrate cycle (TCA cycle)
Organism: Arabidopsis thaliana
18 reactions and 31 genes.
The model file names no subsystems; reactions are grouped by the subsystem or pathway that their identifiers have in BiGG, VMH, KEGG or MetaCyc, so a group may be only a fragment of its pathway.

1. malate dehydrogenase, cytosolic, putative (R00342_c)
   (S)-Malate_c + NAD+ <=> H+_c + NADH + Oxaloacetate_c  (cytosol)
   Genes: c-NAD-MDH1 or mMDH1 or PMDH1 or mMDH2 or MDH or PMDH2 or c-NAD-MDH2 or c-NAD-MDH3 or AT5G58330

2. malate dehydrogenase [NAD], mitochondrial (R00342_m)
   (S)-Malate_m + NAD+ <=> H+_m + NADH + Oxaloacetate_m  (mitochondrion)
   Genes: c-NAD-MDH1 or mMDH1 or PMDH1 or mMDH2 or MDH or PMDH2 or c-NAD-MDH2 or c-NAD-MDH3 or AT5G58330

3. isocitrate dehydrogenase subunit 2 / NAD+ isocitrate dehydrogenase subunit 2, mitochondrial (R00709_m)
   Isocitrate + NAD+ <=> 2-Oxoglutarate_m + CO2_m + H+_m + NADH  (mitochondrion)

4. 2-oxoglutarate dehydrogenase E1 component, putative / oxoglutarate decarboxylase, putative / alpha-ketoglutaric dehydrogenase, putative (R00621_m)
   2-Oxoglutarate_m + Thiamin diphosphate_m => 3-Carboxy-1-hydroxypropyl-ThPP + CO2_m  (mitochondrion)
   Genes: AT3G55410 or AT5G65750

5. 2-oxoglutarate dehydrogenase E1 component, putative / oxoglutarate decarboxylase, putative / alpha-ketoglutaric dehydrogenase, putative (R03316N_m)
   3-Carboxy-1-hydroxypropyl-ThPP + Enzyme N6-(lipoyl)lysine => Thiamin diphosphate_m + [Dihydrolipoyllysine-residue succinyltransferase]S-succinyldihydrolipoyllysine  (mitochondrion)
   Genes: AT3G55410 or AT5G65750

6. 2-oxoacid dehydrogenase family protein (R02570N_m)
   Succinyl-CoA <=> CoA_m + [Dihydrolipoyllysine-residue succinyltransferase]S-succinyldihydrolipoyllysine  (mitochondrion)
   Genes: AT4G26910 or AT5G55070

7. succinyl-CoA synthetase (R00405_m)
   ATP_m + CoA_m + Succinate_m <=> ADP_m + Orthophosphate_m + Succinyl-CoA  (mitochondrion)
   Genes: AT2G20420 or AT5G08300 or AT5G23250

8. 2-oxoglutarate synthase (R01197_m)
   CO2_m + Reduced ferredoxin + Succinyl-CoA => 2-Oxoglutarate_m + CoA_m + Oxidized ferredoxin  (mitochondrion)

9. citrate synthase, mitochondrial, putative (R00351_m)
   Acetyl-CoA + H2O_m + Oxaloacetate_m => Citrate_m + CoA_m  (mitochondrion)

10. malate dehydrogenase, glyoxysomal, putative (R00342_x)
   (S)-Malate_x + NAD+_x <=> H+_x + NADH_x + Oxaloacetate_x  (peroxisome)
   Genes: c-NAD-MDH1 or mMDH1 or PMDH1 or mMDH2 or MDH or PMDH2 or c-NAD-MDH2 or c-NAD-MDH3 or AT5G58330

11. citrate synthase, glyoxysomal, putative (R00351_x)
   Acetyl-CoA + H2O_x + Oxaloacetate_x => Citrate_x + CoA_x  (peroxisome)

12. aconitate hydratase, cytoplasmic, putative / citrate hydro-lyase/aconitase, putative (R01325_x)
   Citrate_x <=> H2O_x + cis-Aconitate  (peroxisome)

13. aconitate hydratase, cytoplasmic, putative / citrate hydro-lyase/aconitase, putative (R01900_x)
   H2O_x + cis-Aconitate <=> Isocitrate_x  (peroxisome)
   Genes: ACO3 or ACO2 or ACO1

14. malate dehydrogenase [NAD], chloroplast (MDH) (R00342_p)
   (S)-Malate_p + NAD+ <=> H+_p + NADH + Oxaloacetate_p  (plastid)
   Genes: c-NAD-MDH1 or mMDH1 or PMDH1 or mMDH2 or MDH or PMDH2 or c-NAD-MDH2 or c-NAD-MDH3 or AT5G58330

15. ATP-citrate synthase, putative / ATP-citrate (pro-S-)-lyase, putative / citrate cleavage enzyme, putative (R00352_c)
   ATP_c + Citrate_c + CoA_c => ADP_c + Acetyl-CoA + Orthophosphate_c + Oxaloacetate_c  (cytosol)
   Genes: ACLA-3 or ACLA-1 or ACLA-2 or ACLB-1 or ACLB-2

16. fumarate hydratase, putative / fumarase, putative (R01082_m)
   (S)-Malate_m <=> Fumarate + H2O_m  (mitochondrion)
   Genes: FUM1 or FUM2

17. succinate dehydrogenase [ubiquinone] flavoprotein subunit, mitochondrial, putative / flavoprotein subunit of complex II, putative (R02164_p)
   Succinate + Ubiquinone <=> Fumarate + Ubiquinol  (plastid)
   Genes: SDH1-2 or SDH2-1 or SDH2-2 or SDH2-3 or SDH1-1

18. pyruvate carboxylase (R00344_c)
   ATP_c + HCO3- + Pyruvate_c => ADP_c + Orthophosphate_c + Oxaloacetate_c  (cytosol)

Genes: c-NAD-MDH1, mMDH1, PMDH1, mMDH2, MDH, PMDH2, c-NAD-MDH2, c-NAD-MDH3, AT5G58330, ACLA-3, ACLA-1, ACLA-2, ACLB-1, ACLB-2, AT3G55410, AT5G65750, FUM1, FUM2, ACO3, ACO2, ACO1, SDH1-2, SDH2-1, SDH2-2, SDH2-3, SDH1-1, AT4G26910, AT5G55070, AT2G20420, AT5G08300, AT5G23250